Cardiolipin Biosynthesis CL(12:0/18:1(11Z)/20:1(11Z)/22:1(9Z)) (SMP0007131, PW007989)

Organism: Saccharomyces cerevisiae
Category: Metabolic

Summary
The biosynthesis of cardiolipin (CL) begins in the endoplasmic reticulum. Glycerone phosphate interacts with an NADPH resulting in the release of NADP and glycerol 3-phosphate. Glycerol 3-phosphate reacts with glycerol-3-phosphate O-acyltransferase resulting in the release of 1-acyl-sn-glycerol 3-phosphate (lysophosphatidic acid or LysoPA). The resulting compound reacts with an acyl-CoA via lysophosphatidate acyltransferase, resulting in the release of a phosphatidic acid (PA or 1,2-diacyl-sn-glycerol 3-phosphate). Phosphatidic acid is transported to the mitochondrial outer membrane. Once in, it gets transported into the mitochondrial inner membrane. The phosphatidic acid reacts with cytidine triphosphate through a phosphatidate cytidyltransferase resulting in the release of a CDP-diacylglycerol (CDP-DG). The resulting compound reacts with a glycerol 3-phosphate through a CDP-diacylglycerol-glycerol-3-phosphate 3-phosphatidyltransferase resulting in the release of cytidine monophosphate and phosphatidylglycerophosphate (PGP). PGP reacts with phosphatidylglycerophosphatase GEP4 resulting in the release of phosphatidylglycerol (PG). PG reacts with a CDP-DG through a cardiolipin synthase resulting in the release of CL and cytidine monophosphate. Cardiolipin remodelling begins with the removal of an acyl chain to form 1-monolysocardiolipin (1-MLCL) via the lipase Cld1p. This is followed by the enzyme Taz1p transferring an acyl chain from a phospholipid (e.g. phosphatidylcholine) to reform cardiolipin.

Proteins
Glycerol-3-phosphate O-acyltransferase 2 (GPT2, P36148); Glycerol-3-phosphate O-acyltransferase 1 (SCT1, P32784); acyl-CoA:lyso-phospholipid acyltransferase (ALE1, Q08548); Probable 1-acyl-sn-glycerol-3-phosphate acyltransferase (SLC1, P33333); Lipase 4 (TGL4, P36165); Lysophosphatidic acid:oleoyl-CoA acyltransferase 1 (LOA1, Q06508); Lipase 5 (TGL5, Q12043); CDP-diacylglycerol--glycerol-3-phosphate 3-phosphatidyltransferase (PGS1, P25578); Phosphatidate cytidylyltransferase, mitochondrial (TAM41, P53230); Phosphatidylglycerophosphatase GEP4, mitochondrial (GEP4, P38812); Protein UPS1, mitochondrial (UPS1, Q05776); Mitochondrial distribution and morphology protein 34 (MDM34, P53083); Phosphatidate cytidylyltransferase (CDS1, P38221); Mitochondrial distribution and morphology protein 35 (MDM35, O60200); Maintenance of mitochondrial morphology protein 1 (MMM1, P41800); Mitochondrial distribution and morphology protein 10 (MDM10, P18409); Mitochondrial distribution and morphology protein 12 (MDM12, Q92328); Cardiolipin synthase (CMP-forming) (CRD1, Q07560); lipase Cldp1 (CENPK1137D_3078, N1P9W4); transacylase Taz1p (CENPK1137D_1833, N1NWI7)

Metabolites
(2E)-Hexadecenoyl-CoA; 1-MLCL(0:0/16:0/16:0/16:0); 1-palmitoylglycerol 3-phosphate; 2-MLCL(16:0/16:0/16:0/0:0); CDP-DG(12:0/18:1(11Z)); CDP-DG(20:1(11Z)/22:1(9Z)); CL(12:0/18:1(11Z)/20:1(11Z)/22:1(9Z)); Coenzyme A; Cytidine monophosphate; Cytidine triphosphate; Glycerol 3-phosphate; Glycerone phosphate; Hydrogen Ion; NADP; NADPH; PA(12:0/18:1(11Z)); PG(12:0/18:1(11Z)); PGP(12:0/18:1(11Z)); Palmityl-CoA; Phosphate; Pyrophosphate; Water

Reactions and transport
1. Hydrogen Ion + Glycerone phosphate + NADPH => NADP + Glycerol 3-phosphate
2. (2E)-Hexadecenoyl-CoA + Glycerol 3-phosphate => Coenzyme A + 1-palmitoylglycerol 3-phosphate; catalyst: Glycerol-3-phosphate O-acyltransferase (GPT2, SCT1)
3. Palmityl-CoA + 1-palmitoylglycerol 3-phosphate => Coenzyme A + PA(12:0/18:1(11Z)); catalyst: oleoyl-CoA: lysophosphatidate acyltransferase (LOA1, ALE1, TGL4, SLC1, TGL5)
4. Transport: PA(12:0/18:1(11Z)) [Mitochondrial Outer Membrane] => PA(12:0/18:1(11Z)) [Inner Membrane]; transporter: Ups1/Mdm35p heterodimer (UPS1, MDM35)
5. Transport: PA(12:0/18:1(11Z)) [Endoplasmic Reticulum] => PA(12:0/18:1(11Z)) [Mitochondrial Outer Membrane]; transporter: ERMES COMPLEX (MMM1, MDM12, MDM10, MDM34)
6. PA(12:0/18:1(11Z)) + Cytidine triphosphate + Hydrogen Ion => CDP-DG(12:0/18:1(11Z)) + Pyrophosphate; catalyst: Phosphatidate cytidylyltransferase (CDS1, TAM41); EC 2.7.7.41
7. CDP-DG(12:0/18:1(11Z)) + Glycerol 3-phosphate => Cytidine monophosphate + Hydrogen Ion + PGP(12:0/18:1(11Z)); catalyst: CDP-diacylglycerol--glycerol-3-phosphate 3-phosphatidyltransferase (PGS1); EC 2.7.8.5
8. Water + PGP(12:0/18:1(11Z)) => PG(12:0/18:1(11Z)) + Phosphate; catalyst: Phosphatidylglycerophosphatase GEP4, mitochondrial (GEP4); EC 3.1.3.27
9. CDP-DG(20:1(11Z)/22:1(9Z)) + PG(12:0/18:1(11Z)) => Cytidine monophosphate + CL(12:0/18:1(11Z)/20:1(11Z)/22:1(9Z)) + Hydrogen Ion; catalyst: Cardiolipin synthase (CMP-forming) (CRD1); EC 2.7.8.41
10. CL(12:0/18:1(11Z)/20:1(11Z)/22:1(9Z)) => CL(12:0/18:1(11Z)/20:1(11Z)/22:1(9Z)) (the change is not specified)
11. CL(12:0/18:1(11Z)/20:1(11Z)/22:1(9Z)) => 1-MLCL(0:0/16:0/16:0/16:0); catalyst: lipase Cldp1 (CENPK1137D_3078)
12. 1-MLCL(0:0/16:0/16:0/16:0) => 2-MLCL(16:0/16:0/16:0/0:0)
13. 2-MLCL(16:0/16:0/16:0/0:0) => 2-MLCL(16:0/16:0/16:0/0:0) (the change is not specified)
14. 2-MLCL(16:0/16:0/16:0/0:0) => CL(12:0/18:1(11Z)/20:1(11Z)/22:1(9Z)); catalyst: transacylase Taz1p (CENPK1137D_1833)